AGORA 1.03 Serratia marcescens Db11: Folate metabolism
Organism: Serratia marcescens Db11
30 reactions and 28 genes.

1. 4-amino-4-deoxychorismate synthase (ADCS), EC 2.6.1.85
   chorismate + L-glutamine => 4-amino-4-deoxychorismate + L-glutamate(1-)  (cytosol)
   Genes: 615.1.peg.1083 or 615.1.peg.1805

2. 4-aminobenzoate synthase (ADCL), EC 4.1.3.38
   4-amino-4-deoxychorismate => 4-Aminobenzoate + H+ + pyruvate  (cytosol)
   Genes: 615.1.peg.1083 or 615.1.peg.1805

3. dihydropteroate synthase (DHPS)
   2-Amino-4-hydroxy-6-hydroxymethyl-7,8-dihydropteridine + 4-Aminobenzoate => Dihydropteroate + H2O  (cytosol)
   Genes: g.245248.CDS.4254

4. dihydrofolate synthase (DHFS), EC 6.3.2.12, 6.3.2.17
   ATP + Dihydropteroate + L-glutamate(1-) => ADP + 7,8-Dihydrofolate + H+ + phosphate  (cytosol)
   Genes: 615.1.peg.3124

5. dihydrofolate reductase (DHFOR2)
   7,8-Dihydrofolate + NADP+ <=> Folate + NADPH  (cytosol)
   Genes: g.245248.CDS.1702 or (g.245248.CDS.1517 or g.245248.CDS.95 or g.245248.CDS.1431)

6. Dihydrofolate Reductase (DHFR), EC 1.5.1.3
   7,8-Dihydrofolate + H+ + NADPH <=> NADP+ + 5,6,7,8-Tetrahydrofolate  (cytosol)
   Genes: 615.1.peg.4094 or 615.1.peg.797

7. Folylpolyglutamate Synthetase (FPGS)
   ATP + 4 L-glutamate(1-) + 5,6,7,8-Tetrahydrofolate => pentaglutamyl folate (THF) + ADP + 3 H2O + H+ + phosphate  (cytosol)
   Genes: 615.1.peg.3124

8. TetrahydrofolateL-glutamate gamma-ligase (ADP-forming) (FPGS_tm), EC 6.3.2.17
   ATP + L-glutamate(1-) + 5,6,7,8-Tetrahydrofolate => ADP + H+ + phosphate + Tetrahydrofolyl-[Glu](2)  (cytosol)
   Genes: g.245248.CDS.2588 and g.245248.CDS.2588

9. Glutamate formiminotransferase (EC 2.1.2.5) @ Glutamate formyltransferase (GLUFORT)
   5-Formiminotetrahydrofolate + L-glutamate(1-) <=> N-Formimidoyl-L-glutamate + H+ + 5,6,7,8-Tetrahydrofolate  (cytosol)
   Genes: g.245248.CDS.3059

10. Glycine Cleavage System (GLYCL), EC 1.4.4.2, 1.8.1.4, 2.1.2.10
   Glycine + NAD+ + 5,6,7,8-Tetrahydrofolate => CO2 + 5,10-Methylenetetrahydrofolate + NADH + Ammonium  (cytosol)
   Genes: g.245248.CDS.2204

11. methylenetetrahydrofolate reductase NADPH2 (METFR)
   5-Methyltetrahydrofolate + NADP+ <=> 2 H+ + 5,10-Methylenetetrahydrofolate + NADPH  (cytosol)
   Genes: g.245248.CDS.3053

12. Methylenetetrahydrofolate Dehydrogenase (NADP) (MTHFD), EC 1.5.1.5
   5,10-Methylenetetrahydrofolate + NADP+ <=> 5,10-Methenyltetrahydrofolate + NADPH  (cytosol)
   Genes: g.245248.CDS.987 and g.245248.CDS.987

13. aminomethyltransferase (FOMETR)
   5-formyltetrahydrofolate(2-) + H+ <=> H2O + 5,10-Methenyltetrahydrofolate  (cytosol)
   Genes: g.245248.CDS.2204

14. Methenyltetrahydrofolate Cyclohydrolase (MTHFC), EC 1.5.1.15, 3.5.4.9
   H2O + 5,10-Methenyltetrahydrofolate <=> 10-Formyltetrahydrofolate + H+  (cytosol)
   Genes: g.245248.CDS.987 and g.245248.CDS.987

15. Folylpolyglutamate Synthetase (10Fthf) (FPGS7)
   10-Formyltetrahydrofolate + ATP + 4 L-glutamate(1-) => 10-formyltetrahydrofolate-[Glu](5) + ADP + 3 H2O + H+ + phosphate  (cytosol)
   Genes: g.245248.CDS.2588 and g.245248.CDS.2588

16. formyltetrahydrofolate deformylase (FTHFD), EC 3.5.1.10
   10-Formyltetrahydrofolate + H2O => Formate + H+ + 5,6,7,8-Tetrahydrofolate  (cytosol)
   Genes: g.245248.CDS.1402

17. 5-Methyltetrahydrofolate:NAD+ Oxidoreductase / Ec:1.5.1.20 (r0792)
   5-Methyltetrahydrofolate + NAD+ <=> 2 H+ + 5,10-Methylenetetrahydrofolate + NADH  (cytosol)
   Genes: g.245248.CDS.3053

18. dihydropteroate synthase (DHPS2), EC 2.5.1.15
   4-Aminobenzoate + 6-hydroxymethyl-dihydropterin pyrophosphate => Dihydropteroate + Diphosphate  (cytosol)
   Genes: 615.1.peg.4410

19. dihydropteroate synthase (FOLD3), EC 2.5.1.15
   2-Amino-4-hydroxy-6-hydroxymethyl-7,8-dihydropteridine diphosphate + 4-Aminobenzoate => Dihydropteroate + Diphosphate  (cytosol)
   Genes: g.245248.CDS.4254

20. alkaline phosphatase (Dihydroneopterin) (AKP1), EC 3.1.3.1
   7,8-dihydroneopterin 3-triphosphate(4-) + 3 H2O => Dihydroneopterin + 2 H+ + 3 phosphate  (cytosol)
   Genes: g.245248.CDS.3021 or g.245248.CDS.986

21. dihydroneopterin aldolase (DHNPA)
   Dihydroneopterin => 2-Amino-4-hydroxy-6-hydroxymethyl-7,8-dihydropteridine + glycolaldehyde  (cytosol)
   Genes: g.245248.CDS.3571

22. 2-amino-4-hydroxy-6-hydroxymethyldihydropteridine diphosphokinase (HPPK)
   2-Amino-4-hydroxy-6-hydroxymethyl-7,8-dihydropteridine + ATP => 2-Amino-4-hydroxy-6-hydroxymethyl-7,8-dihydropteridine diphosphate + AMP + H+  (cytosol)
   Genes: g.245248.CDS.3926

23. dihydroneopterin aldolase (DHNPA2)
   Dihydroneopterin => 6-hydroxymethyl dihydropterin + glycolaldehyde  (cytosol)
   Genes: 615.1.peg.2153

24. 6-hydroxymethyl-dihydropterin pyrophosphokinase (HPPK2), EC 2.7.6.3
   6-hydroxymethyl dihydropterin + ATP => 6-hydroxymethyl-dihydropterin pyrophosphate + AMP + H+  (cytosol)
   Genes: 615.1.peg.2305

25. Dihydroneopterin triphosphate pyrophosphatase (DNTPPA), EC 3.6.1.67
   7,8-dihydroneopterin 3-triphosphate(4-) + H2O => Dihydroneopterin monophosphate + H+ + Diphosphate  (cytosol)
   Genes: g.245248.CDS.2479

26. 5-Formethyltetrahydrofolate Cyclo-Ligase (FTHFCL), EC 6.3.3.2
   5-formyltetrahydrofolate(2-) + ATP => ADP + 5,10-Methenyltetrahydrofolate + phosphate  (cytosol)
   Genes: g.245248.CDS.3752 or g.245248.CDS.3494

27. GTP 7, 8-8, 9-Dihydrolase (r0120), EC 3.5.4.16
   GTP + H2O => Formamidopyrimidine nucleoside triphosphate  (cytosol)
   Genes: g.245248.CDS.138 or g.245248.CDS.1788

28. Formamidopyrimidine Nucleoside Triphosphate 7, 8-8, 9-Dihydrolase (r0775), EC 3.5.4.16
   Formamidopyrimidine nucleoside triphosphate + H2O => 2,5-Diaminopyrimidine nucleoside triphosphate + Formate + H+  (cytosol)
   Genes: g.245248.CDS.138 or g.245248.CDS.1788

29. GTP 7, 8-8, 9-Dihydrolase (r0777), EC 3.5.4.16
   2,5-Diaminopyrimidine nucleoside triphosphate => 2,5-Diamino-6-(5-triphosphoryl-3,4-trihydroxy-2-oxopentyl)- amino-4-oxopyrimidine  (cytosol)
   Genes: g.245248.CDS.138 or g.245248.CDS.1788

30. 2-Amino-4-Hydroxy-6- (Erythro-1, 2, 3-Trihydroxypropyl) Dihydropteridine Triphosphate 7, 8-8, 9-Dihydrolase (r0708), EC 3.5.4.16
   7,8-dihydroneopterin 3-triphosphate(4-) + H2O => 2,5-Diamino-6-(5-triphosphoryl-3,4-trihydroxy-2-oxopentyl)- amino-4-oxopyrimidine  (cytosol)
   Genes: g.245248.CDS.138 or g.245248.CDS.1788

Genes: 615.1.peg.1083, 615.1.peg.1805, g.245248.CDS.3021, g.245248.CDS.986, g.245248.CDS.1702, g.245248.CDS.1517, g.245248.CDS.95, g.245248.CDS.1431, 615.1.peg.4094, 615.1.peg.797, 615.1.peg.3124, g.245248.CDS.3571, 615.1.peg.2153, g.245248.CDS.4254, 615.1.peg.4410, g.245248.CDS.2479, g.245248.CDS.2204, g.245248.CDS.2588, g.245248.CDS.3752, g.245248.CDS.3494, g.245248.CDS.1402, g.245248.CDS.3059, g.245248.CDS.3926, 615.1.peg.2305, g.245248.CDS.3053, g.245248.CDS.987, g.245248.CDS.138, g.245248.CDS.1788